Miscellaneous in Klebsiella pneumoniae ATCC 25955
Subsystem of AGORA2 Klebsiella pneumoniae ATCC 25955, a genome-scale metabolic model of Klebsiella pneumoniae ATCC 25955, version 2.01. It holds 18 reactions and 47 genes.
Reactions are grouped by the subsystem they have in other AGORA2 strains.

1. ADP:alpha-D-aldose-1-phosphate adenylyltransferase
   ADP + beta-L-Aldose 1-phosphate <-> ADP-aldose + phosphate  (cytoplasm)
   Genes: WP_004181094.1

2. Amide hydrolase
   Amide + H2O <-> R total + Ammonium  (cytoplasm)
   Genes: WP_021440144.1 or K685_RS0110965 or K685_RS0123340 or K685_RS0125455 or WP_038807146.1 or WP_038806799.1

3. cyclic 2,3-diphosphoglycerate synthase
   2,3-bisphosphonato-D-glycerate(5-) + ATP + H+ <-> ADP + Cyclic 2,3-bisphospho-D-glycerate + phosphate  (cytoplasm)
   Genes: K685_RS0122645 or WP_002915113.1

4. D-Glyceraldehyde 3-phosphate phosphatase
   L-arginine + Glyceraldehyde 3-phosphate <-> H+ + L-N2-(2-Carboxyethyl)arginine + phosphate  (cytoplasm)
   Genes: K685_RS0104295 or WP_002918382.1

5. Carboxylic Acid Dissociation, EC 4.2.1.1
   CO2 + H2O <-> H+ + Bicarbonate  (cytoplasm)
   Genes: K685_RS0100635 or WP_032428490.1 or WP_002907811.1 or K685_RS0105610 or K685_RS0112795 or WP_004179084.1 or WP_002888821.1 or WP_038806925.1

6. Peptidylproline Cis-Trans-Isomerase, EC 5.2.1.8
   Peptidylproline-(Omega=0) <-> Peptidylproline-(Omega=180)  (cytoplasm)
   Genes: WP_002920140.1 or WP_020804792.1

7. Aminoacyl-tRNA Aminoacylhydrolase, EC 3.1.1.29
   N-Substituted-Aminoacyl-tRNA + H2O -> N-Substituted-Amino-Acid + tRNA  (cytoplasm)
   Genes: K685_RS0108995

8. Peptide-L-Aspartate, 2-Oxoglutarate:Oxygen Oxidoreductase (3-Hydroxylating), EC 1.14.11.16
   Peptide-L-Aspartate + 2-Oxoglutarate + O2 -> Peptide-3-Hydroxy-L-Aspartate + CO2 + Succinate  (cytoplasm)
   Genes: WP_004188912.1

9. GTP:5-Hydroxy-L-Lysine O-Phosphotransferase, EC 2.7.1.81
   GTP + erythro-5-hydroxy-L-lysinium(1+) <-> 5-phosphonooxy-L-lysine + GDP  (cytoplasm)
   Genes: WP_021440552.1

10. 2-Oxo-acid carboxy-lyase
   2-Oxocarboxylate + H+ <-> Aldehyde + CO2  (cytoplasm)
   Genes: K685_RS0103010

11. primary_alcohol:NAD+ oxidoreductase
   Primary alcohol + NAD+ <-> Aldehyde + H+ + NADH  (cytoplasm)
   Genes: K685_RS0126095 or K685_RS0109670 or WP_004178400.1 or K685_RS0124300 or K685_RS0114475 or WP_004179774.1 or K685_RS0125635 or K685_RS0112785 or WP_032428272.1 or WP_038806591.1 or WP_004190773.1 or K685_RS0100640 or WP_038806854.1

12. alcohol:NAD+ oxidoreductase
   2-Hydroxymethylnaphthalene + NAD+ <-> 2-Naphthaldehyde + H+ + NADH  (cytoplasm)
   Genes: WP_038806591.1 or WP_032428272.1 or K685_RS0100640 or WP_038806854.1 or WP_004190773.1 or K685_RS0125635 or WP_004179774.1 or K685_RS0126095 or K685_RS0114475 or WP_004178400.1 or K685_RS0109670 or K685_RS0124300 or K685_RS0112785

13. alcohol:NAD+ oxidoreductase
   1-Hydroxymethylnaphthalene + NAD+ <-> 1-Naphthaldehyde + H+ + NADH  (cytoplasm)
   Genes: WP_032428272.1 or WP_038806591.1 or WP_004190773.1 or K685_RS0100640 or WP_038806854.1 or K685_RS0126095 or K685_RS0114475 or WP_004178400.1 or K685_RS0109670 or K685_RS0124300 or K685_RS0125635 or WP_004179774.1 or K685_RS0112785

14. Orthophosphoric-monoester phosphohydrolase (alkaline optimum)
   H2O + Phosphate monoester <-> H+ + alcohol + phosphate  (cytoplasm)
   Genes: WP_004151530.1 or WP_004212174.1

15. NAD+:peptide-diphthamide N-(ADP-D-ribosyl)transferase
   NAD+ + Peptide diphthamide <-> H+ + Nicotinamide + Peptide N-(ADP-D-ribosyl)diphthamide  (cytoplasm)
   Genes: WP_004178548.1 or K685_RS0106430

16. [Acetyl-CoA carboxylase] phosphate phosphohydrolase
   [Acetyl-CoA carboxylase] phosphate + H2O <-> [Acetyl-CoA carboxylase] + H+ + phosphate  (cytoplasm)
   Genes: WP_032416567.1

17. Peroxidase (Multiple Substrates), EC 1.11.1.21, 1.11.1.6, 1.11.1.7
   Hydrogen peroxide + methanol -> formaldehyde + 2 H2O  (cytoplasm)
   Genes: K685_RS0126270 or K685_RS0119380 or K685_RS0126270 or WP_004147893.1 or WP_020803947.1

18. Secondary_alcohol:NAD+ oxidoreductase
   Secondary alcohol + NAD+ <-> H+ + Ketone + NADH  (cytoplasm)
   Genes: WP_004190773.1 or WP_038806854.1 or K685_RS0100640 or WP_032428272.1 or WP_038806591.1 or K685_RS0112785 or WP_004178400.1 or K685_RS0109670 or K685_RS0114475 or K685_RS0124300 or K685_RS0126095 or K685_RS0125635 or WP_004179774.1